BiGGr 562_55805: Valine, leucine, and isoleucine metabolism
Organism: Escherichia coli (genome 562.55805)
16 reactions and 16 genes.
The model file names no subsystems; reactions are grouped by the subsystem or pathway that their identifiers have in BiGG, VMH, KEGG or MetaCyc, so a group may be only a fragment of its pathway.

- (2R,3S)-3-isopropylmalate(2-) + NAD(1-) → (2S)-2-isopropyl-3-oxosuccinate(2-) + hydron + NADH(2-) in the cytosol. 3-isopropylmalate dehydrogenase (EC 1.1.1.85), encoded by ALJNPMLL_03989 or ALJNPMLL_02136.
- (2S)-2-isopropyl-3-oxosuccinate(2-) + hydron → 4-methyl-2-oxopentanoate + CO2 in the cytosol. 2-Oxo-4-methyl-3-carboxypentanoate decarboxylation (EC 1.1.1.85), spontaneous (no gene).
- 4-methyl-2-oxopentanoate + L-glutamate(1-) → 2-oxoglutarate(2-) + L-leucine zwitterion in the cytosol. leucine transaminase (irreversible) (EC 2.6.1.42, 2.6.1.6, 2.6.1.67), encoded by ALJNPMLL_04720 or ALJNPMLL_04401.
- 2-oxoglutarate(2-) + L-isoleucine zwitterion ⇌ (S)-3-methyl-2-oxovalerate + L-glutamate(1-) in the cytosol. isoleucine transaminase (EC 2.6.1.42), encoded by ALJNPMLL_04720.
- 2-oxoglutarate(2-) + L-valine zwitterion ⇌ 3-methyl-2-oxobutanoate + L-glutamate(1-) in the cytosol. valine transaminase (EC 2.6.1.42, 2.6.1.6), encoded by ALJNPMLL_04720.
- 3-methyl-2-oxobutanoate + acetyl-CoA(4-) + H2O → (2S)-2-isopropylmalate(2-) + coenzyme A(4-) + hydron in the cytosol. 2-isopropylmalate synthase (EC 2.3.3.13), encoded by ALJNPMLL_03988.
- 2-isopropylmaleate(2-) + H2O ⇌ (2S)-2-isopropylmalate(2-) in the cytosol. 2-isopropylmalate hydratase (EC 4.2.1.33), encoded by ALJNPMLL_03991 and ALJNPMLL_03990.
- 2-oxobutanoate + hydron + pyruvate → (S)-2-acetyl-2-hydroxybutanoate + CO2 in the cytosol. 2-aceto-2-hydroxybutanoate synthase (EC 2.2.1.6), encoded by (ALJNPMLL_00033 and ALJNPMLL_00032) or (ALJNPMLL_03986 and ALJNPMLL_03985).
- (S)-2-acetyl-2-hydroxybutanoate + hydron + NADPH(4-) ⇌ (2R,3R)-2,3-dihydroxy-3-methylpentanoate + NADP(3-) in the cytosol. ketol-acid reductoisomerase (2-Acetolactate) (EC 1.1.1.86), encoded by ALJNPMLL_04716.
- (2R,3R)-2,3-dihydroxy-3-methylpentanoate → (S)-3-methyl-2-oxovalerate + H2O in the cytosol. Dihydroxy-acid dehydratase (2,3-dihydroxy-3-methylpentanoate) (EC 4.2.1.9), encoded by ALJNPMLL_04719.
- (R)-2,3-dihydroxy-3-methylbutanoate + NADP(3-) ⇌ (2S)-2-hydroxy-2-methyl-3-oxobutanoate + hydron + NADPH(4-) in the cytosol. ketol-acid reductoisomerase (2,3-dihydroxy-3-methylbutanoate) (EC 1.1.1.383, 1.1.1.86), encoded by ALJNPMLL_04716.
- hydron + 2 pyruvate → (2S)-2-hydroxy-2-methyl-3-oxobutanoate + CO2 in the cytosol. acetolactate synthase (EC 2.2.1.6), encoded by (ALJNPMLL_03986 and ALJNPMLL_03985) or (ALJNPMLL_00033 and ALJNPMLL_00032).
- 3-methyl-2-oxobutanoate + L-alanine ⇌ pyruvate + L-valine zwitterion in the cytosol. Valine-pyruvate aminotransferase (EC 2.6.1.66), encoded by ALJNPMLL_00236.
- (R)-2,3-dihydroxy-3-methylbutanoate → 3-methyl-2-oxobutanoate + H2O in the cytosol. dihydroxy-acid dehydratase (2,3-dihydroxy-3-methylbutanoate) (EC 4.2.1.9), encoded by ALJNPMLL_04719.
- (2R,3S)-3-isopropylmalate(2-) ⇌ 2-isopropylmaleate(2-) + H2O in the cytosol. 3-isopropylmalate dehydratase (EC 4.2.1.33), encoded by ALJNPMLL_03991 and ALJNPMLL_03990.
- L-threonine zwitterion → 2-oxobutanoate + ammonium in the cytosol. L-threonine deaminase (EC 4.3.1.19), encoded by ALJNPMLL_04718 or ALJNPMLL_00692.

Genes: ALJNPMLL_04720, ALJNPMLL_03991, ALJNPMLL_03990, ALJNPMLL_00033, ALJNPMLL_00032, ALJNPMLL_03986, ALJNPMLL_03985, ALJNPMLL_04719, ALJNPMLL_04401, ALJNPMLL_03989, ALJNPMLL_02136, ALJNPMLL_04716, ALJNPMLL_03988, ALJNPMLL_04718, ALJNPMLL_00692, ALJNPMLL_00236